One subsystem of Sphingomonas_sp_MAG_02_testmultiplegenomes (TheMEMOLab/SalmonMicrobialGenomeAtlas_SMGA), a genome-scale metabolic model of an organism or community that the file does not name: 6 reactions and 8 genes.

reaction | equation | compartment | EC | gene rule | PMID
acyl-CoA dehydrogenase (butanoyl-CoA) | Butanoyl-CoA + FAD <=> crotonoyl-CoA(4-) + FADH2 | cytosol | 1.3.3.6, 1.3.8.1, 1.3.8.7 | Sphingomonas_sp._MAG_02__testmultiplegenomes.RAST.CDS.3107 or Sphingomonas_sp._MAG_02__testmultiplegenomes.RAST.CDS.2394 | -
(R)-3-Hydroxybutanoate:NAD+ oxidoreductase | (R)-3-hydroxybutyrate + NAD+ <=> Acetoacetate + H+ + NADH | cytosol | 1.1.1.30 | Sphingomonas_sp._MAG_02__testmultiplegenomes.RAST.CDS.1888 or Sphingomonas_sp._MAG_02__testmultiplegenomes.RAST.CDS.1779 | -
glutaryl-CoA dehydrogenase | FAD + glutaryl-CoA(5-) + H+ => crotonoyl-CoA(4-) + CO2 + FADH2 | cytosol | - | (Sphingomonas_sp._MAG_02__testmultiplegenomes.RAST.CDS.3107 or Sphingomonas_sp._MAG_02__testmultiplegenomes.RAST.CDS.2394) or Sphingomonas_sp._MAG_02__testmultiplegenomes.RAST.CDS.250 | -
Hydroxymethylglutaryl-CoA lyase | Hydroxymethylglutaryl-CoA => Acetoacetate + Acetyl-CoA | cytosol | 4.1.3.4 | Sphingomonas_sp._MAG_02__testmultiplegenomes.RAST.CDS.3099 | -
acetoacetyl-CoA reductase reversible | Acetoacetyl-CoA + H+ + NADPH => (S)-3-hydroxybutanoyl-CoA(4-) + NADP+ | cytosol | - | Sphingomonas_sp._MAG_02__testmultiplegenomes.RAST.CDS.1213 | -
(S)-3-Hydroxybutanoyl-coa[c] 3-epimerase | (S)-3-hydroxybutanoyl-CoA(4-) <=> (R)-3-hydroxybutanoyl-CoA(4-) | cytosol | - | Sphingomonas_sp._MAG_02__testmultiplegenomes.RAST.CDS.787 | -

Genes: Sphingomonas_sp._MAG_02__testmultiplegenomes.RAST.CDS.787, Sphingomonas_sp._MAG_02__testmultiplegenomes.RAST.CDS.3107, Sphingomonas_sp._MAG_02__testmultiplegenomes.RAST.CDS.2394, Sphingomonas_sp._MAG_02__testmultiplegenomes.RAST.CDS.1888, Sphingomonas_sp._MAG_02__testmultiplegenomes.RAST.CDS.1779, Sphingomonas_sp._MAG_02__testmultiplegenomes.RAST.CDS.250, Sphingomonas_sp._MAG_02__testmultiplegenomes.RAST.CDS.3099, Sphingomonas_sp._MAG_02__testmultiplegenomes.RAST.CDS.1213

Subsystem: Butanoate metabolism